One subsystem of AGORA2 Escherichia coli KTE240, a genome-scale metabolic model of Escherichia coli KTE240, version 2.01: 16 reactions and 19 genes.

1. ATP phosphoribosyltransferase, EC 2.4.2.17
   ATP + 5-Phospho-alpha-D-ribose 1-diphosphate → Diphosphate + 1-(5-Phosphoribosyl)-ATP  (cytosol)
   Genes: 1181782.3.2297_1.peg

2. phosphoribosyl-ATP pyrophosphatase, EC 3.6.1.31
   Water + 1-(5-Phosphoribosyl)-ATP → proton + Diphosphate + 1-(5-Phosphoribosyl)-AMP  (cytosol)
   Genes: 1181782.3.2304_5_4.peg

3. phosphoribosyl-AMP cyclohydrolase, EC 3.5.4.19
   Water + 1-(5-Phosphoribosyl)-AMP → 1-(5-Phosphoribosyl)-5-[(5-phosphoribosylamino)methylideneamino]imidazole-4-carboxamide  (cytosol)
   Genes: 1181782.3.2304_5_4.peg

4. 1-(5-phosphoribosyl)-5-[(5-phosphoribosylamino)methylideneamino)imidazole-4-carboxamide isomerase, EC 5.3.1.16
   1-(5-Phosphoribosyl)-5-[(5-phosphoribosylamino)methylideneamino]imidazole-4-carboxamide ⇌ 5-[(5-phospho-1-deoxyribulos-1-ylamino)methylideneamino]-1-(5-phosphoribosyl)imidazole-4-carboxamide  (cytosol)
   Genes: 1181782.3.2302_6.peg

5. Imidazole-glycerol-3-phosphate synthase, EC 2.4.2.-
   L-glutamine + 5-[(5-phospho-1-deoxyribulos-1-ylamino)methylideneamino]-1-(5-phosphoribosyl)imidazole-4-carboxamide → 5-Amino-1-(5-Phospho-D-ribosyl)imidazole-4-carboxamide + D-erythro-1-(Imidazol-4-yl)glycerol 3-phosphate + L-glutamate + proton  (cytosol)
   Genes: 1181782.3.2301_7.peg

6. imidazoleglycerol-phosphate dehydratase, EC 4.2.1.19
   D-erythro-1-(Imidazol-4-yl)glycerol 3-phosphate → Water + 3-(Imidazol-4-yl)-2-oxopropyl phosphate  (cytosol)
   Genes: 1181782.3.2300_11_8.peg

7. Histidinol-phosphate aminotransferase (EC 2.6.1.9)
   2-Oxoglutarate + L-Histidinol phosphate ⇌ L-glutamate + 3-(Imidazol-4-yl)-2-oxopropyl phosphate  (cytosol)
   Genes: 1181782.3.2299_9.peg

8. formimidoylglutamase, EC 3.5.3.8
   N-Formimidoyl-L-glutamate + Water + proton → Formamide + L-glutamate  (cytosol)
   Genes: A19A_RS02085

9. histidinol-phosphatase, EC 3.1.3.15
   Water + L-Histidinol phosphate → L-Histidinol + hydrogenphosphate  (cytosol)
   Genes: 1181782.3.2300_11_8.peg

10. histidinol dehydrogenase, EC 1.1.1.23
   Water + L-Histidinol + 2 Nicotinamide adenine dinucleotide → 3 proton + L-histidine + 2 Nicotinamide adenine dinucleotide - reduced  (cytosol)
   Genes: 1181782.3.2298_15.peg

11. Histidine Decarboxylase, EC 4.1.1.22, 4.1.1.28
   proton + L-histidine → Carbon dioxide + Histamine  (cytosol)
   Genes: A19A_RS02330 or WP_001005584.1

12. L-histidinol:NAD+ oxidoreductase
   L-Histidinol + Nicotinamide adenine dinucleotide ⇌ proton + L-Histidinal + Nicotinamide adenine dinucleotide - reduced  (cytosol)
   Genes: (WP_001513845.1 or A19A_RS12050) or (WP_001513845.1 or A19A_RS12050)

13. L-histidinal:NAD+ oxidoreductase
   Water + L-Histidinal + Nicotinamide adenine dinucleotide → 2 proton + L-histidine + Nicotinamide adenine dinucleotide - reduced  (cytosol)
   Genes: (A19A_RS12050 or WP_001513845.1) or (WP_001513845.1 or A19A_RS12050)

14. Imidazole Acetaldeyde Dehydrogenase, EC 1.2.1.3
   Water + imidazole-4-acetaldehyde + Nicotinamide adenine dinucleotide → 2 proton + imidazol-4-ylacetate + Nicotinamide adenine dinucleotide - reduced  (cytosol)
   Genes: WP_016239359.1 or WP_001075686.1 or WP_000997839.1 or WP_000115979.1 or WP_000153502.1

15. iad[c] amidohydrolase, EC 3.5.1.4
   Water + Indole-3-acetamide → indole-3-acetate + Ammonium  (cytosol)
   Genes: A19A_RS19595

16. N-Formyl-L-aspartate amidohydrolase
   Water + N-Formyl-L-aspartate ⇌ L-aspartate + Formate  (cytosol)
   Genes: A19A_RS13350

Subsystem: Histidine metabolism